Carbapenem biosynthesis - Virgibacillus sp. SK37
KEGG pathway vir00332
Organism: Virgibacillus sp. SK37 (Prokaryotes > Bacteria > Bacilli > Virgibacillus)
The steps and any description are KEGG's general ones. This genome's genes are matched to them by orthology.
Class: Metabolism > Biosynthesis of other secondary metabolites

Reactions:
  L-Glutamate => L-Glutamyl 5-phosphate. ATP + L-Glutamate <=> ADP + L-Glutamyl 5-phosphate (R00239, EC 2.7.2.11). Catalysed by glutamate 5-kinase: X953_04570.
  L-Glutamyl 5-phosphate => L-Glutamate 5-semialdehyde. L-Glutamate 5-semialdehyde + Orthophosphate + NADP+ <=> L-Glutamyl 5-phosphate + NADPH + H+ (R03313, EC 1.2.1.41). Catalysed by glutamate-5-semialdehyde dehydrogenase: proA (X953_04575).
